# One carbon pool by folate - Arthrobacter sp. 'calajunan' LS16
KEGG pathway arl00670
Organism: Arthrobacter sp. 'calajunan' LS16 (Prokaryotes > Bacteria > Actinomycetota > Arthrobacter)
Genes are placed on KEGG's reference pathway by orthology. The organism may not use every step.
Only part of this genome's gene assignments is listed here.
Class: Metabolism > Metabolism of cofactors and vitamins

[C1-unit interconversion, prokaryotes (module M00140, complete in this genome)]
1) Tetrahydrofolate <=> 5,10-Methylenetetrahydrofolate. 5,10-Methylenetetrahydrofolate + Glycine + H2O <=> Tetrahydrofolate + L-Serine (R00945, EC 2.1.2.1). Catalysed by glycine hydroxymethyltransferase: AFL94_13470.
2) 5,10-Methylenetetrahydrofolate <=> 5,10-Methenyltetrahydrofolate. 5,10-Methylenetetrahydrofolate + NADP+ <=> 5,10-Methenyltetrahydrofolate + NADPH (R01220, EC 1.5.1.5). Catalysed by methylenetetrahydrofolate dehydrogenase (NADP+) / methenyltetrahydrofolate cyclohydrolase: AFL94_03270.
3) 5,10-Methenyltetrahydrofolate <=> 10-Formyltetrahydrofolate. 5,10-Methenyltetrahydrofolate + H2O <=> 10-Formyltetrahydrofolate + H+ (R01655, EC 3.5.4.9). Catalysed by methylenetetrahydrofolate dehydrogenase (NADP+) / methenyltetrahydrofolate cyclohydrolase: AFL94_03270.
4) 10-Formyltetrahydrofolate <=> Tetrahydrofolate. Tetrahydrofolate + Formate + ATP <=> ADP + Orthophosphate + 10-Formyltetrahydrofolate (R00943, EC 6.3.4.3). Catalysed by formate--tetrahydrofolate ligase: AFL94_15770.

[Methionine degradation (module M00035, partly present)]
1) L-Methionine => S-Adenosyl-L-methionine. Orthophosphate + Diphosphate + S-Adenosyl-L-methionine <=> ATP + L-Methionine + H2O (R00177, EC 2.5.1.6). Catalysed by S-adenosylmethionine synthetase: AFL94_08585.
2) S-Adenosyl-L-methionine => S-Adenosyl-L-homocysteine. S-Adenosyl-L-methionine + DNA cytosine <=> S-Adenosyl-L-homocysteine + 5-Methylcytosine in DNA (R04858, EC 2.1.1.37). Catalysed by DNA (cytosine-5)-methyltransferase 1: AFL94_08920, AFL94_15690.
3) S-Adenosyl-L-homocysteine => L-Homocysteine. Reaction R00192.
4) L-Serine + L-Homocysteine => L-Cystathionine. L-Serine + L-Homocysteine <=> L-Cystathionine + H2O (R01290, EC 4.2.1.22). Catalysed by cystathionine beta-synthase: AFL94_12370.

[Further reactions]
  Betaine aldehyde => Betaine. Betaine aldehyde + NAD+ + H2O <=> Betaine + NADH + 2 H+ (R02565, EC 1.2.1.8). Catalysed by betaine-aldehyde dehydrogenase: AFL94_13425.
  Betaine aldehyde => Betaine. Betaine aldehyde + NADP+ + H2O <=> Betaine + NADPH + 2 H+ (R02566, EC 1.2.1.8). Catalysed by betaine-aldehyde dehydrogenase: AFL94_13425.
  Tetrahydrofolate <=> 5,10-Methylenetetrahydrofolate. [Protein]-S8-aminomethyldihydrolipoyllysine + Tetrahydrofolate <=> Dihydrolipoylprotein + 5,10-Methylenetetrahydrofolate + Ammonia (R04125, EC 2.1.2.10). Catalysed by glycine cleavage system T protein (aminomethyltransferase): AFL94_13480.
  5,10-Methylenetetrahydrofolate <=> Dihydrofolate. dUMP + 5,10-Methylenetetrahydrofolate <=> Dihydrofolate + dTMP (R02101, EC 2.1.1.45). Catalysed by thymidylate synthase: AFL94_12275.
  Dihydrofolate <=> Tetrahydrofolate. Tetrahydrofolate + NAD+ <=> Dihydrofolate + NADH + H+ (R00936, EC 1.5.1.3). Catalysed by dihydrofolate reductase: AFL94_12280.
  Dihydrofolate <=> Tetrahydrofolate. Tetrahydrofolate + NADP+ <=> Dihydrofolate + NADPH + H+ (R00939, EC 1.5.1.3). Catalysed by dihydrofolate reductase: AFL94_12280.
  5,10-Methenyltetrahydrofolate => Folinic acid. Folinic acid <=> 5,10-Methenyltetrahydrofolate + H2O (R02300, EC 2.1.2.10). Catalysed by glycine cleavage system T protein (aminomethyltransferase): AFL94_13480.
  Folinic acid => 5,10-Methenyltetrahydrofolate. ATP + Folinic acid + H+ <=> ADP + Orthophosphate + 5,10-Methenyltetrahydrofolate (R02301, EC 6.3.3.2). Catalysed by 5-formyltetrahydrofolate cyclo-ligase: AFL94_11745.
  5,10-Methenyltetrahydrofolate => Tetrahydrofolate. 5'-Phosphoribosylglycinamide + 5,10-Methenyltetrahydrofolate + H2O <=> 5'-Phosphoribosyl-N-formylglycinamide + Tetrahydrofolate (R04326, EC 2.1.2.2). Catalysed by phosphoribosylglycinamide formyltransferase 1: AFL94_02975.
  10-Formyltetrahydrofolate => Tetrahydrofolate. 10-Formyltetrahydrofolate + H2O <=> Formate + Tetrahydrofolate (R00944, EC 3.5.1.10). Catalysed by formyltetrahydrofolate deformylase: purU (AFL94_03255), AFL94_16165.
  10-Formyltetrahydrofolate <=> Tetrahydrofolate. 10-Formyltetrahydrofolate + 5'-Phosphoribosylglycinamide <=> Tetrahydrofolate + 5'-Phosphoribosyl-N-formylglycinamide (R04325, EC 2.1.2.2). Catalysed by phosphoribosylglycinamide formyltransferase 1: AFL94_02975.
  10-Formyltetrahydrofolate <=> Tetrahydrofolate. 10-Formyltetrahydrofolate + 1-(5'-Phosphoribosyl)-5-amino-4-imidazolecarboxamide <=> Tetrahydrofolate + 1-(5'-Phosphoribosyl)-5-formamido-4-imidazolecarboxamide (R04560, EC 2.1.2.3). Catalysed by phosphoribosylaminoimidazolecarboxamide formyltransferase / IMP cyclohydrolase: purH (AFL94_03020).
  Folate => Tetrahydrofolate. Tetrahydrofolate + 2 NAD+ <=> Folate + 2 NADH + 2 H+ (R00937, EC 1.5.1.3). Catalysed by dihydrofolate reductase: AFL94_12280.
  Folate => Tetrahydrofolate. Tetrahydrofolate + 2 NADP+ <=> Folate + 2 NADPH + 2 H+ (R00940, EC 1.5.1.3). Catalysed by dihydrofolate reductase: AFL94_12280.
  Folate <=> Dihydrofolate. Dihydrofolate + NAD+ <=> Folate + NADH + H+ (R02235, EC 1.5.1.3). Catalysed by dihydrofolate reductase: AFL94_12280.
  Folate <=> Dihydrofolate. Dihydrofolate + NADP+ <=> Folate + NADPH + H+ (R02236, EC 1.5.1.3). Catalysed by dihydrofolate reductase: AFL94_12280.

[Other genes on the map]
  AFL94_13485: glycine dehydrogenase [K00281; EC 1.4.4.2]
  AFL94_10740: dihydrolipoamide dehydrogenase [K00382; EC 1.8.1.4]

[Modules complete in this genome]
  C1-unit interconversion, prokaryotes (M00140)
  Glycine cleavage system (M00621)
